Zeatin biosynthesis in Arthrobacter chlorophenolicus (strain A6 / ATCC 700700 / DSM 12829 / JCM 12360)
Subsystem of Path2Models BMID000000141530, a genome-scale metabolic model of Arthrobacter chlorophenolicus (strain A6 / ATCC 700700 / DSM 12829 / JCM 12360). It holds 1 reaction and 1 gene.
The model assigns no subsystems; reactions are grouped by the KEGG pathway of their KEGG reaction, so a group may be only a fragment of its pathway. Arrows are two-way because the pipeline did not curate directions.

- Dimethylallyl diphosphate + polynucleotide ⇌ diphosphate(3-) + tRNA containing 6-isopentenyladenosine in the intracellular. delta2-isopentenyl-diphosphate:tRNA isopentenyltransferase (EC 2.5.1.75, 2.5.1.8), encoded by Achl_1465.